Metabolic pathways - Alcanivorax sp. ALC70 (part 5 of 7)
KEGG pathway alca01100
Organism: Alcanivorax sp. ALC70 (Prokaryotes > Bacteria > other Gammaproteobacteria > Alcanivorax)
Projected from a reference pathway through KEGG orthologs, so not all of it need apply to this organism.

## Dimethylsulfoniopropionate (DMSP) degradation, demethylation pathway, DMSP => methanethiol (module M00990, partly present)
3) 3-(Methylthio)propanoyl-CoA <=> 3-(Methylthio)acryloyl-CoA. 3-(Methylthio)propanoyl-CoA + Acceptor <=> 3-(Methylthio)acryloyl-CoA + Reduced acceptor (R11130, EC 1.3.99.41). Catalysed by 3-(methylsulfanyl)propanoyl-CoA dehydrogenase: dmdC_1 (ASALC70_02404), dmdC_2 (ASALC70_03160), dmdC_3 (ASALC70_03163).
4) 3-(Methylthio)acryloyl-CoA <=> Methanethiol + Acetaldehyde. Reaction R10936. No gene is listed for this step.

## Zeaxanthin biosynthesis, lycopene => beta-carotene => zeaxanthin (module M01045, partly present)
1) Lycopene <=> gamma-Carotene. Reaction R05341. No gene is listed for this step.
2) gamma-Carotene <=> beta-Carotene. Reaction R03824. No gene is listed for this step.
3) beta-Carotene => beta-Cryptoxanthin. beta-Carotene + 2 Reduced ferredoxin + H+ + Oxygen <=> beta-Cryptoxanthin + 2 Oxidized ferredoxin + H2O (R07558, EC 1.14.13.-). Catalysed by beta-carotene hydroxylase: ASALC70_01794.
4) beta-Cryptoxanthin => Zeaxanthin. beta-Cryptoxanthin + 2 Reduced ferredoxin + H+ + Oxygen <=> Zeaxanthin + 2 Oxidized ferredoxin + H2O (R07559, EC 1.14.13.-). Catalysed by beta-carotene hydroxylase: ASALC70_01794.

## Further reactions
* (25R)-3alpha,7alpha,12alpha-Trihydroxy-5beta-cholestan-26-oyl-CoA <=> (25S)-3alpha,7alpha,12alpha-Trihydroxy-5beta-cholestan-26-oyl-CoA (R08734, EC 5.1.99.4). Catalysed by alpha-methylacyl-CoA racemase: yfdE_1 (ASALC70_00091).
* (25R)-3alpha,7alpha-Dihydroxy-5beta-cholestanoyl-CoA <=> (25S)-3alpha,7alpha-Dihydroxy-5beta-cholestanoyl-CoA (R08739, EC 5.1.99.4). Catalysed by alpha-methylacyl-CoA racemase: yfdE_1.
* 3-Hydroxypropionyl-CoA <=> Propenoyl-CoA. 3-Hydroxypropionyl-CoA <=> Propenoyl-CoA + H2O (R03045, EC 4.2.1.17). Catalysed by 3-hydroxyacyl-CoA dehydrogenase / enoyl-CoA hydratase / 3-hydroxybutyryl-CoA epimerase: fadJ; 3-hydroxyacyl-CoA dehydrogenase / enoyl-CoA hydratase / 3-hydroxybutyryl-CoA epimerase / enoyl-CoA isomerase: fadB_2.
* Propenoyl-CoA <=> Propanoyl-CoA. Propanoyl-CoA + NADP+ <=> Propenoyl-CoA + NADPH + H+ (R00919, EC 1.3.1.-). Catalysed by acrylyl-CoA reductase (NADPH): acuI (ASALC70_00189).
* 3-Oxo-OPC8-CoA <=> OPC6-CoA. OPC6-CoA + Acetyl-CoA <=> CoA + 3-Oxo-OPC8-CoA (R07891, EC 2.3.1.16). Catalysed by acetyl-CoA acyltransferase: fadA_2, fadA_4, fadA_3.
* 3-Oxo-OPC6-CoA <=> OPC4-CoA. OPC4-CoA + Acetyl-CoA <=> CoA + 3-Oxo-OPC6-CoA (R07895, EC 2.3.1.16). Catalysed by acetyl-CoA acyltransferase: fadA_2, fadA_4, fadA_3.
* 3-Oxo-OPC4-CoA <=> (+)-7-Isojasmonic acid CoA. (+)-7-Isojasmonic acid CoA + Acetyl-CoA <=> CoA + 3-Oxo-OPC4-CoA (R07899, EC 2.3.1.16). Catalysed by acetyl-CoA acyltransferase: fadA_2, fadA_4, fadA_3.
* Pyruvate <=> Oxaloacetate. ATP + Pyruvate + HCO3- <=> ADP + Orthophosphate + Oxaloacetate (R00344, EC 6.4.1.1). Catalysed by pyruvate carboxylase subunit A: cfiB_3 (ASALC70_03049); pyruvate carboxylase subunit B: cfiA (ASALC70_03047).
* 2-Oxoglutarate <=> L-Glutamate. L-Glutamate + NADP+ + H2O <=> 2-Oxoglutarate + Ammonia + NADPH + H+ (R00248, EC 1.4.1.13, 1.4.1.4). Catalysed by glutamate dehydrogenase (NADP+): gdhA (ASALC70_02397), gdh (ASALC70_03170); glutamate synthase (NADPH) small chain: gltD_2 (ASALC70_01685).
* Uroporphyrinogen III <=> Precorrin 2. 2 S-Adenosyl-L-methionine + Uroporphyrinogen III <=> 2 S-Adenosyl-L-homocysteine + Precorrin 2 (R03194, EC 2.1.1.107). Catalysed by uroporphyrin-III C-methyltransferase: hemX (ASALC70_02785).
* trans-Anhydromevalonate 5-phosphate <=> Isopentenyl phosphate. trans-Anhydromevalonate 5-phosphate <=> Isopentenyl phosphate + CO2 (R12895, EC 4.1.1.126). Catalysed by flavin prenyltransferase: ubiX, bsdB.
* 5-Oxopentanoate <=> Glutarate. 5-Oxopentanoate + NAD+ + H2O <=> Glutarate + NADH + H+ (R02401, EC 1.2.1.20). Catalysed by succinate-semialdehyde dehydrogenase / glutarate-semialdehyde dehydrogenase: gabD, davD.
* Glutarate <=> Glutaryl-CoA. Glutarate + Succinyl-CoA <=> Glutaryl-CoA + Succinate (R13035, EC 2.8.3.-). Catalysed by glutaryl-CoA transferase: yfdE_2 (ASALC70_01958).
* Glutaryl-CoA <=> Crotonoyl-CoA. Glutaryl-CoA + Electron-transferring flavoprotein <=> Crotonoyl-CoA + Reduced electron-transferring flavoprotein + CO2 (R02488, EC 1.3.8.6). Catalysed by glutaryl-CoA dehydrogenase: mmgC_3 (ASALC70_01959).
* D-Lysine <=> 6-Amino-2-oxohexanoate (R13034). Catalysed by D-lysine oxidase: dadA1 (ASALC70_03529).
* alpha-D-Glucose 6-phosphate <=> beta-D-Glucose 6-phosphate (R02739, EC 5.3.1.9). Catalysed by glucose-6-phosphate isomerase: pgi.
* 2-Phosphoglycolate <=> Glycolate. 2-Phosphoglycolate + H2O <=> Glycolate + Orthophosphate (R01334, EC 3.1.3.18). Catalysed by phosphoglycolate phosphatase: gph_1 (ASALC70_00359).
* Glycolate + Oxygen <=> Glyoxylate + Hydrogen peroxide (R00475, EC 1.1.3.15). Catalysed by glycolate dehydrogenase FAD-linked subunit: ASALC70_02725; glycolate dehydrogenase FAD-binding subunit: ASALC70_02723; glycolate dehydrogenase iron-sulfur subunit: lutA (ASALC70_02722).
* Demethylmenaquinol <=> Menaquinol. Demethylmenaquinol + S-Adenosyl-L-methionine <=> Menaquinol + S-Adenosyl-L-homocysteine (R09736, EC 2.1.1.163). Catalysed by demethylmenaquinone methyltransferase / 2-methoxy-6-polyprenyl-1,4-benzoquinol methylase: ubiE.
* UDP-glucose <=> UDP-glucuronate. UDP-glucose + H2O + 2 NAD+ <=> UDP-glucuronate + 2 NADH + 2 H+ (R00286, EC 1.1.1.22). Catalysed by UDPglucose 6-dehydrogenase: rkpK_1 (ASALC70_04067), rkpK_2 (ASALC70_04114).
* trans-Cinnamate <=> cis-3-(3-Carboxyethenyl)-3,5-cyclohexadiene-1,2-diol. trans-Cinnamate + Oxygen + NADH + H+ <=> cis-3-(3-Carboxyethenyl)-3,5-cyclohexadiene-1,2-diol + NAD+ (R06783, EC 1.14.12.19). Catalysed by 3-phenylpropionate/trans-cinnamate dioxygenase ferredoxin reductase component: thcD (ASALC70_01308).
* Phenylacetic acid <=> Phenylacetyl-CoA. ATP + Phenylacetic acid + CoA <=> AMP + Diphosphate + Phenylacetyl-CoA (R02539, EC 6.2.1.30). Catalysed by phenylacetate-CoA ligase: paaK (ASALC70_03066).
* Phenylacetyl-CoA <=> 2-(1,2-Epoxy-1,2-dihydrophenyl)acetyl-CoA. Phenylacetyl-CoA + Oxygen + NADPH + H+ <=> 2-(1,2-Epoxy-1,2-dihydrophenyl)acetyl-CoA + H2O + NADP+ (R09838, EC 1.14.13.149). Catalysed by ring-1,2-phenylacetyl-CoA epoxidase subunit PaaA: paaA (ASALC70_02991); ring-1,2-phenylacetyl-CoA epoxidase subunit PaaB: paaB (ASALC70_02992); ring-1,2-phenylacetyl-CoA epoxidase subunit PaaC: paaC (ASALC70_02993); ring-1,2-phenylacetyl-CoA epoxidase subunit PaaD: paaD (ASALC70_02994); ring-1,2-phenylacetyl-CoA epoxidase subunit PaaE: paaE (ASALC70_02995).
* 2-(1,2-Epoxy-1,2-dihydrophenyl)acetyl-CoA <=> 2-Oxepin-2(3H)-ylideneacetyl-CoA (R09837, EC 5.3.3.18). Catalysed by 2-(1,2-epoxy-1,2-dihydrophenyl)acetyl-CoA isomerase: paaG_2 (ASALC70_03063).
* 3-Oxo-5,6-dehydrosuberyl-CoA <=> 5-Carboxy-2-pentenoyl-CoA. 3-Oxo-5,6-dehydrosuberyl-CoA + CoA <=> 5-Carboxy-2-pentenoyl-CoA + Acetyl-CoA (R09839, EC 2.3.1.223). Catalysed by 2-(1,2-epoxy-1,2-dihydrophenyl)acetyl-CoA isomerase: paaG_2.
* 5-Carboxy-2-pentenoyl-CoA <=> (3S)-3-Hydroxyadipyl-CoA. 5-Carboxy-2-pentenoyl-CoA + H2O <=> (3S)-3-Hydroxyadipyl-CoA (R06942, EC 4.2.1.17). Catalysed by 3-hydroxyacyl-CoA dehydrogenase / enoyl-CoA hydratase / 3-hydroxybutyryl-CoA epimerase: fadJ; 3-hydroxyacyl-CoA dehydrogenase / enoyl-CoA hydratase / 3-hydroxybutyryl-CoA epimerase / enoyl-CoA isomerase: fadB_2.
* (3S)-3-Hydroxyadipyl-CoA <=> 3-Oxoadipyl-CoA. (3S)-3-Hydroxyadipyl-CoA + NAD+ <=> 3-Oxoadipyl-CoA + NADH + H+ (R06941, EC 1.1.1.35). Catalysed by 3-hydroxyacyl-CoA dehydrogenase / enoyl-CoA hydratase / 3-hydroxybutyryl-CoA epimerase: fadJ; 3-hydroxyacyl-CoA dehydrogenase / enoyl-CoA hydratase / 3-hydroxybutyryl-CoA epimerase / enoyl-CoA isomerase: fadB_2.
* 3-Oxoadipyl-CoA <=> Succinyl-CoA. Succinyl-CoA + Acetyl-CoA <=> CoA + 3-Oxoadipyl-CoA (R00829, EC 2.3.1.16). Catalysed by acetyl-CoA acyltransferase: fadA_2, fadA_4, fadA_3.
* Coproporphyrin III <=> Fe-coproporphyrin III. Fe-coproporphyrin III + 2 H+ <=> Coproporphyrin III + Fe2+ (R11329, EC 4.99.1.9). Catalysed by protoporphyrin/coproporphyrin ferrochelatase: hemH.
* D-Mannose 6-phosphate <=> D-Mannose 1-phosphate (R01818, EC 5.4.2.8). Catalysed by phosphomannomutase / phosphoglucomutase: algC_3 (ASALC70_04117).
* Pyruvate <=> L-Alanine. L-Alanine + 2-Oxoglutarate <=> Pyruvate + L-Glutamate (R00258, EC 2.6.1.2). Catalysed by alanine-synthesizing transaminase: alaA (ASALC70_04193).
* Anthraniloyl-CoA <=> 2-Methylquinolin-4-ol. Anthraniloyl-CoA + 2 Malonyl-CoA <=> 2-Methylquinolin-4-ol + 3 CO2 + 3 CoA (R12049, EC 2.3.1.-). Catalysed by acyl carrier protein: acpP (ASALC70_00350).
* Indoleglycerol phosphate <=> Indole. Indoleglycerol phosphate <=> Indole + D-Glyceraldehyde 3-phosphate (R02340, EC 4.2.1.20). Catalysed by tryptophan synthase alpha chain: trpA; tryptophan synthase beta chain: trpB_1; tryptophan synthase beta chain: trpB_2.
* D-4'-Phosphopantothenate <=> (R)-4'-Phosphopantothenoyl-L-cysteine. CTP + D-4'-Phosphopantothenate + L-Cysteine <=> CMP + Diphosphate + (R)-4'-Phosphopantothenoyl-L-cysteine (R04231, EC 6.3.2.5). Catalysed by phosphopantothenoylcysteine decarboxylase / phosphopantothenate---cysteine ligase: coaBC (ASALC70_02178).
* (R)-4'-Phosphopantothenoyl-L-cysteine <=> Pantetheine 4'-phosphate. (R)-4'-Phosphopantothenoyl-L-cysteine <=> Pantetheine 4'-phosphate + CO2 (R03269, EC 4.1.1.36). Catalysed by phosphopantothenoylcysteine decarboxylase / phosphopantothenate---cysteine ligase: coaBC.
* Nitrite <=> Nitric oxide. Nitric oxide + H2O + Ferricytochrome c <=> Nitrite + Ferrocytochrome c + H+ (R00783, EC 1.7.2.1). Catalysed by nitrite reductase (NO-forming): aniA (ASALC70_03180).
* Nitrite <=> Nitric oxide. Nitric oxide + H2O + Oxidized azurin <=> Nitrite + Reduced azurin + H+ (R00785, EC 1.7.2.1). Catalysed by nitrite reductase (NO-forming): aniA.
* Nitric oxide <=> Nitrous oxide. 2 Nitric oxide + 2 Ferrocytochrome c + 2 H+ <=> Nitrous oxide + 2 Ferricytochrome c + H2O (R00294, EC 1.7.2.5). Catalysed by nitric oxide reductase subunit B: norB (ASALC70_03179).
* Acetate <=> Acetyl-CoA. ATP + Acetate + CoA <=> AMP + Diphosphate + Acetyl-CoA (R00235, EC 6.2.1.1). Catalysed by acetyl-CoA synthetase: acsA_2 (ASALC70_01568), acsA_5 (ASALC70_03958).
* L-Gulonate <=> L-Gulono-1,4-lactone. L-Gulono-1,4-lactone + H2O <=> L-Gulonate (R02933, EC 3.1.1.17). Catalysed by gluconolactonase: ASALC70_03935.
* 5,10-Methylenetetrahydrofolate <=> 5-Methyltetrahydrofolate. 5-Methyltetrahydrofolate + NAD+ <=> 5,10-Methylenetetrahydrofolate + NADH + H+ (R07168, EC 1.5.1.54). Catalysed by methylenetetrahydrofolate reductase (NADH): metF (ASALC70_02109).
* 4-Oxo-1-(3-pyridyl)-1-butanone <=> 3-Succinoylpyridine. 4-Oxo-1-(3-pyridyl)-1-butanone + NADP+ + H2O <=> 3-Succinoylpyridine + NADPH + H+ (R10105, EC 1.2.1.83). Catalysed by 3-succinoylsemialdehyde-pyridine dehydrogenase: ald_1 (ASALC70_03936).
* Thiamin monophosphate <=> Thiamine. Thiamin monophosphate + H2O <=> Thiamine + Orthophosphate (R02135, EC 3.1.3.100). Catalysed by ribosome biogenesis GTPase / thiamine phosphate phosphatase: rsgA (ASALC70_02917).
* UDP-N-acetyl-alpha-D-glucosamine <=> UDP-2-acetamido-4-dehydro-2,6-dideoxyglucose. UDP-N-acetyl-alpha-D-glucosamine <=> UDP-2-acetamido-4-dehydro-2,6-dideoxyglucose + H2O (R10266, EC 4.2.1.135). Catalysed by UDP-N-acetylglucosamine 4,6-dehydratase: pglF (ASALC70_04099).
* 5-Hydroxyisourate <=> 5-Hydroxy-2-oxo-4-ureido-2,5-dihydro-1H-imidazole-5-carboxylate. 5-Hydroxyisourate + H2O <=> 5-Hydroxy-2-oxo-4-ureido-2,5-dihydro-1H-imidazole-5-carboxylate (R06601, EC 3.5.2.17). Catalysed by 5-hydroxyisourate hydrolase: pucM (ASALC70_01635).
* (S)-Allantoin <=> Allantoate. (S)-Allantoin + H2O <=> Allantoate (R02425, EC 3.5.2.5). Catalysed by allantoinase: pgdA_1 (ASALC70_01634).
* L-Threonine <=> 2-Oxobutanoate. L-Threonine <=> 2-Oxobutanoate + Ammonia (R00996, EC 4.3.1.19). Catalysed by threonine dehydratase: ilvA_2 (ASALC70_02087).
* L-Serine <=> O-Acetyl-L-serine. L-Serine + Acetyl-CoA <=> O-Acetyl-L-serine + CoA (R00586, EC 2.3.1.30). Catalysed by serine O-acetyltransferase: cysE (ASALC70_01291).
* Ammonia <=> L-Glutamine. ATP + L-Glutamate + Ammonia <=> ADP + Orthophosphate + L-Glutamine (R00253, EC 6.3.1.2). Catalysed by glutamine synthetase: glnA (ASALC70_01738), ASALC70_01800.
* (2R)-O-Phospho-3-sulfolactate <=> (2R)-3-Sulfolactate. (2R)-O-Phospho-3-sulfolactate + H2O <=> (2R)-3-Sulfolactate + Orthophosphate (R05789, EC 3.1.3.71). Catalysed by 2-phosphosulfolactate phosphatase: comB (ASALC70_01675).
* (2R)-3-Sulfolactate <=> 3-Sulfopyruvate. (2R)-3-Sulfolactate + NAD+ <=> 3-Sulfopyruvate + NADH + H+ (R07136, EC 1.1.1.37). Catalysed by malate dehydrogenase: mdh.
* L-Tyrosine <=> 3-(4-Hydroxyphenyl)pyruvate. L-Tyrosine + 2-Oxoglutarate <=> 3-(4-Hydroxyphenyl)pyruvate + L-Glutamate (R00734, EC 2.6.1.1, 2.6.1.9). Catalysed by aspartate aminotransferase: ASALC70_00656, ASALC70_02503; histidinol-phosphate aminotransferase: hisC_1, hisC_3.
* 3-Oxopropanoate <=> Acetyl-CoA. 3-Oxopropanoate + CoA + NAD+ <=> Acetyl-CoA + CO2 + NADH + H+ (R00705, EC 1.2.1.18, 1.2.1.27). Catalysed by malonate-semialdehyde dehydrogenase (acetylating) / methylmalonate-semialdehyde dehydrogenase: mmsA_1 (ASALC70_02518).
* 3-Oxopropanoate <=> Acetyl-CoA. 3-Oxopropanoate + CoA + NADP+ <=> Acetyl-CoA + CO2 + NADPH + H+ (R00706, EC 1.2.1.18). Catalysed by malonate-semialdehyde dehydrogenase (acetylating) / methylmalonate-semialdehyde dehydrogenase: mmsA_1.
* Pantothenate <=> D-4'-Phosphopantothenate. ATP + Pantothenate <=> ADP + D-4'-Phosphopantothenate (R03018, EC 2.7.1.33). Catalysed by type III pantothenate kinase: coaX (ASALC70_01515).
* Dephospho-CoA <=> CoA. ATP + Dephospho-CoA <=> ADP + CoA (R00130, EC 2.7.1.24). Catalysed by dephospho-CoA kinase: coaE (ASALC70_01130).
* 4'-Dephosphorylated 1-PEtN-KDO-lipid A <=> H. pylori KDO-lipid A. 4'-Dephosphorylated 1-PEtN-KDO-lipid A + H2O <=> H. pylori KDO-lipid A + (R)-3-(Tetradecanoyloxy)hexadecanoic acid (R12204, EC 3.1.1.-). Catalysed by lipid A 3-O-deacylase: ASALC70_02233.
* L-Serine <=> Pyruvate. L-Serine <=> Pyruvate + Ammonia (R00220, EC 4.3.1.19). Catalysed by threonine dehydratase: ilvA_2.
* 8-Amino-7-(carboxyamino)nonanoate <=> Dethiobiotin. 8-Amino-7-(carboxyamino)nonanoate + ATP <=> Dethiobiotin + ADP + Orthophosphate (R12934, EC 6.3.3.3). Catalysed by dethiobiotin synthetase: bioD1.
* CDP-4-dehydro-6-deoxy-D-glucose <=> CDP-4-dehydro-3,6-dideoxy-D-glucose. CDP-4-dehydro-3,6-dideoxy-D-glucose + NAD+ + H2O <=> CDP-4-dehydro-6-deoxy-D-glucose + NADH + H+ (R03391, EC 1.17.1.1). Catalysed by CDP-4-dehydro-6-deoxyglucose reductase, E3: ascD (ASALC70_02792).
* CDP-4-dehydro-6-deoxy-D-glucose <=> CDP-4-dehydro-3,6-dideoxy-D-glucose. CDP-4-dehydro-3,6-dideoxy-D-glucose + NADP+ + H2O <=> CDP-4-dehydro-6-deoxy-D-glucose + NADPH + H+ (R03392, EC 1.17.1.1). Catalysed by CDP-4-dehydro-6-deoxyglucose reductase, E3: ascD.
* L-Histidine <=> Hercynine. L-Histidine + 3 S-Adenosyl-L-methionine + H+ <=> Hercynine + 3 S-Adenosyl-L-homocysteine (R01169, EC 2.1.1.44). Catalysed by L-histidine Nalpha-methyltransferase: egtD (ASALC70_00988).
* S-Adenosyl-L-homocysteine <=> L-Homocysteine. S-Adenosyl-L-homocysteine + H2O <=> Adenosine + L-Homocysteine (R00192, EC 3.13.2.1). Catalysed by adenosylhomocysteinase: ahcY (ASALC70_02108).
* 1D-myo-Inositol 3-phosphate <=> myo-Inositol. 1D-myo-Inositol 3-phosphate + H2O <=> myo-Inositol + Orthophosphate (R01187, EC 3.1.3.25). Catalysed by myo-inositol-1(or 4)-monophosphatase: suhB (ASALC70_01293).
* L-Arginine <=> Agmatine. L-Arginine <=> Agmatine + CO2 (R00566, EC 4.1.1.19). Catalysed by arginine decarboxylase: adiA_2 (ASALC70_02751); arginine decarboxylase: speA (ASALC70_02644).
* (S)-Malate <=> Pyruvate + CO2. (S)-Malate + NADP+ <=> Pyruvate + CO2 + NADPH + H+ (R00216, EC 1.1.1.40). Catalysed by malate dehydrogenase (oxaloacetate-decarboxylating)(NADP+): maeB_1 (ASALC70_01703), maeB_2 (ASALC70_03797).
* sn-Glycerol 3-phosphate <=> 1-Acyl-sn-glycerol 3-phosphate. sn-Glycerol 3-phosphate + Acyl-CoA <=> 1-Acyl-sn-glycerol 3-phosphate + CoA (R00851, EC 2.3.1.15). Catalysed by glycerol-3-phosphate O-acyltransferase: plsB (ASALC70_00516).
* 1-Acyl-sn-glycerol 3-phosphate <=> Phosphatidate. Phosphatidate + CoA <=> 1-Acyl-sn-glycerol 3-phosphate + Acyl-CoA (R02241, EC 2.3.1.51). Catalysed by 1-acyl-sn-glycerol-3-phosphate acyltransferase: ASALC70_02379, plsC (ASALC70_03402); TAG lipase / steryl ester hydrolase / phospholipase A2 / LPA acyltransferase: ASALC70_00452.
* 1,2-Diacyl-sn-glycerol <=> Triacylglycerol. Triacylglycerol + CoA <=> 1,2-Diacyl-sn-glycerol + Acyl-CoA (R02251, EC 2.3.1.20). Catalysed by wax synthase / diacylglycerol O-acyltransferase: wax-dgaT (ASALC70_02400).
* (S)-1-Pyrroline-5-carboxylate <=> L-Proline. L-Proline + NAD+ <=> (S)-1-Pyrroline-5-carboxylate + NADH + H+ (R01248, EC 1.5.1.2). Catalysed by pyrroline-5-carboxylate reductase: proC_1.
* N(alpha)-Acetyl-L-2,4-diaminobutyrate <=> L-2,4-Diaminobutanoate. N(alpha)-Acetyl-L-2,4-diaminobutyrate + H2O <=> L-2,4-Diaminobutanoate + Acetate (R09801, EC 3.5.1.125). Catalysed by N2-acetyl-L-2,4-diaminobutanoate deacetylase: doeB_2 (ASALC70_02204).
* Prephenate <=> Phenylpyruvate. Prephenate <=> Phenylpyruvate + H2O + CO2 (R01373, EC 4.2.1.51). Catalysed by chorismate mutase / prephenate dehydratase: pheA.
* Phenylpyruvate <=> L-Phenylalanine. L-Phenylalanine + 2-Oxoglutarate <=> Phenylpyruvate + L-Glutamate (R00694, EC 2.6.1.1, 2.6.1.9). Catalysed by aspartate aminotransferase: ASALC70_00656, ASALC70_02503; histidinol-phosphate aminotransferase: hisC_1, hisC_3.
* Prephenate <=> 3-(4-Hydroxyphenyl)pyruvate. Prephenate + NAD+ <=> 3-(4-Hydroxyphenyl)pyruvate + CO2 + NADH + H+ (R01728, EC 1.3.1.12). Catalysed by cyclohexadieny/prephenate dehydrogenase / 3-phosphoshikimate 1-carboxyvinyltransferase: aroA.
* alpha-D-Glucose 6-phosphate <=> D-Glucose 1-phosphate. D-Glucose 1-phosphate <=> alpha-D-Glucose 6-phosphate (R00959, EC 5.4.2.2). Catalysed by phosphomannomutase / phosphoglucomutase: algC_3.
* L-Arogenate <=> L-Phenylalanine. L-Arogenate <=> L-Phenylalanine + H2O + CO2 (R00691, EC 4.2.1.51). Catalysed by chorismate mutase / prephenate dehydratase: pheA.
* L-Ornithine <=> Putrescine. L-Ornithine <=> Putrescine + CO2 (R00670, EC 4.1.1.17). Catalysed by ornithine decarboxylase: speF_1 (ASALC70_03920), ldc (ASALC70_04356).
* Betaine aldehyde <=> Betaine. Betaine aldehyde + NAD+ + H2O <=> Betaine + NADH + 2 H+ (R02565, EC 1.2.1.8). Catalysed by betaine-aldehyde dehydrogenase: betB_1 (ASALC70_00254), betB_3 (ASALC70_02650).
* Betaine aldehyde <=> Betaine. Betaine aldehyde + NADP+ + H2O <=> Betaine + NADPH + 2 H+ (R02566, EC 1.2.1.8). Catalysed by betaine-aldehyde dehydrogenase: betB_1, betB_3.
* D-Glucose 1-phosphate <=> D-Glucose 6-phosphate (R08639, EC 5.4.2.2). Catalysed by phosphomannomutase / phosphoglucomutase: algC_3.
* Thiosulfate <=> Tetrathionate. 2 Thiosulfate + 2 Ferricytochrome c <=> Tetrathionate + 2 Ferrocytochrome c (R00029, EC 1.8.2.2). Catalysed by thiosulfate dehydrogenase: tsdA (ASALC70_03458).
* Hexadecanoic acid <=> Palmitoyl-CoA. ATP + Hexadecanoic acid + CoA <=> AMP + Palmitoyl-CoA + Diphosphate (R01280, EC 6.2.1.3). Catalysed by long-chain-fatty-acid---CoA ligase: fadD_1 (ASALC70_01378), ASALC70_01519, lcfB_3 (ASALC70_01930).
* D-Ribose 5-phosphate <=> 5-Phospho-alpha-D-ribose 1-diphosphate. ATP + D-Ribose 5-phosphate <=> AMP + 5-Phospho-alpha-D-ribose 1-diphosphate (R01049, EC 2.7.6.1). Catalysed by ribose-phosphate pyrophosphokinase: prs (ASALC70_01275).
* Thiosulfate <=> Sulfate. Thiosulfate + 5 H2O + 8 Ferricytochrome c <=> 2 Sulfate + 8 Ferrocytochrome c + 10 H+ (R10151). Catalysed by sulfur-oxidizing protein SoxY: ASALC70_03951.
* Anthranilate <=> Catechol. Anthranilate + Oxygen + NADH + H+ <=> Catechol + Ammonia + CO2 + NAD+ (R00823, EC 1.14.12.1). Catalysed by anthranilate 1,2-dioxygenase small subunit: andAd (ASALC70_03078).
* Anthranilate <=> Catechol. Anthranilate + Oxygen + NADPH + H+ <=> Catechol + Ammonia + CO2 + NADP+ (R00825, EC 1.14.12.1). Catalysed by anthranilate 1,2-dioxygenase small subunit: andAd.
* 2-Oxoadipate <=> Glutaryl-CoA. 2-Oxoadipate + CoA + NAD+ <=> Glutaryl-CoA + CO2 + NADH + H+ (R01933, EC 1.2.1.-). Catalysed by dihydrolipoyl dehydrogenase: lpd_2; 2-oxoglutarate dehydrogenase E2 component (dihydrolipoamide succinyltransferase): sucB.
* Malonyl-[acyl-carrier protein] + Hexadecanoyl-[acp] <=> 3-Oxostearoyl-[acp]. Hexadecanoyl-[acp] + Malonyl-[acyl-carrier protein] <=> 3-Oxostearoyl-[acp] + Acyl-carrier protein + CO2 (R07762, EC 2.3.1.179, 2.3.1.41). Catalysed by 3-oxoacyl-[acyl-carrier-protein] synthase I: fabB; 3-oxoacyl-[acyl-carrier-protein] synthase II: fabF_1.
* 3-Oxostearoyl-[acp] <=> (3R)-3-Hydroxyoctadecanoyl-[acyl-carrier protein]. 3-Oxostearoyl-[acp] + NADPH + H+ <=> (3R)-3-Hydroxyoctadecanoyl-[acyl-carrier protein] + NADP+ (R07763, EC 1.1.1.100). Catalysed by 3-oxoacyl-[acyl-carrier protein] reductase: fabG_1, fabG1, fabG_2, fabG_9, fabG_10.
* (3R)-3-Hydroxyoctadecanoyl-[acyl-carrier protein] <=> (2E)-Octadecenoyl-[acp]. (3R)-3-Hydroxyoctadecanoyl-[acyl-carrier protein] <=> (2E)-Octadecenoyl-[acp] + H2O (R07764, EC 2.3.1.-, 4.2.1.-). Catalysed by 3-hydroxyacyl-[acyl-carrier-protein] dehydratase: fabZ.
* (2E)-Octadecenoyl-[acp] <=> Octadecanoyl-[acyl-carrier protein]. (2E)-Octadecenoyl-[acp] + NADH + H+ <=> Octadecanoyl-[acyl-carrier protein] + NAD+ (R07765, EC 1.3.1.9). Catalysed by enoyl-[acyl-carrier protein] reductase I: fabI_1, fabI_2.
* Retinol <=> Retinal. Retinol + NAD+ <=> Retinal + NADH + H+ (R02124, EC 1.1.1.1). Catalysed by S-(hydroxymethyl)glutathione dehydrogenase / alcohol dehydrogenase: frmA (ASALC70_02120); alcohol dehydrogenase, propanol-preferring: ASALC70_03954.
* CoA <=> Acyl-carrier protein. CoA + Apo-[acyl-carrier protein] <=> Adenosine 3',5'-bisphosphate + Acyl-carrier protein (R01625, EC 2.7.8.7). Catalysed by enterobactin synthetase component D / holo-[acyl-carrier protein] synthase: entD (ASALC70_03164).
* Acyl-carrier protein <=> Pantetheine 4'-phosphate. Acyl-carrier protein + H2O <=> Pantetheine 4'-phosphate + Apo-[acyl-carrier protein] (R01623, EC 3.1.4.14). Catalysed by acyl carrier protein phosphodiesterase: acpH (ASALC70_03147).
* Pantetheine 4'-phosphate <=> Dephospho-CoA. Dephospho-CoA + H2O <=> Pantetheine 4'-phosphate + AMP (R03036, EC 3.6.1.9). Catalysed by nucleoside triphosphate diphosphatase: mazG_2 (ASALC70_03833).
* Acetoacetyl-CoA <=> Acetoacetate. ATP + Acetoacetate + CoA <=> AMP + Diphosphate + Acetoacetyl-CoA (R01357, EC 6.2.1.16). Catalysed by acetoacetyl-CoA synthetase: acsA_3 (ASALC70_01892), acs_2 (ASALC70_04372), acsA_6 (ASALC70_04452).
* (S)-3-Hydroxybutanoyl-CoA <=> (R)-3-Hydroxybutanoyl-CoA (R03276, EC 5.1.2.3). Catalysed by 3-hydroxyacyl-CoA dehydrogenase / enoyl-CoA hydratase / 3-hydroxybutyryl-CoA epimerase: fadJ; 3-hydroxyacyl-CoA dehydrogenase / enoyl-CoA hydratase / 3-hydroxybutyryl-CoA epimerase / enoyl-CoA isomerase: fadB_2.
* (R)-3-Hydroxybutanoyl-CoA <=> Poly-beta-hydroxybutyrate. n (R)-3-Hydroxybutanoyl-CoA <=> Poly-beta-hydroxybutyrate + n CoA (R04254, EC 2.3.1.304). Catalysed by poly[(R)-3-hydroxyalkanoate] polymerase subunit PhaC: phbC_1 (ASALC70_00070), phbC_2 (ASALC70_01657).
* 3-Oxopropanoate <=> beta-Alanine. beta-Alanine + 2-Oxoglutarate <=> 3-Oxopropanoate + L-Glutamate (R00908, EC 2.6.1.19). Catalysed by 4-aminobutyrate aminotransferase: davT.
* Propanoyl-CoA <=> 2-Methylacetoacetyl-CoA. Propanoyl-CoA + Acetyl-CoA <=> CoA + 2-Methylacetoacetyl-CoA (R00927, EC 2.3.1.16). Catalysed by acetyl-CoA acyltransferase: fadA_2, fadA_4, fadA_3.
* 2,5-Dichloro-4-oxohex-2-enedioate <=> 2,5-Dichloro-carboxymethylenebut-2-en-4-olide. 2,5-Dichloro-carboxymethylenebut-2-en-4-olide + H2O <=> 2,5-Dichloro-4-oxohex-2-enedioate (R06835, EC 3.1.1.45). Catalysed by carboxymethylenebutenolidase: ASALC70_00975, clcD_1 (ASALC70_01993).
* L-Glutamate <=> L-Glutamine. L-Glutamine + H2O <=> L-Glutamate + Ammonia (R00256, EC 6.3.5.5). Catalysed by carbamoyl-phosphate synthase large subunit: carB; carbamoyl-phosphate synthase small subunit: carA.
* L-Glutamate <=> D-Glutamate (R00260, EC 5.1.1.3). Catalysed by glutamate racemase: murI (ASALC70_03432).
* 2-Oxoglutarate <=> L-Glutamate. 2 L-Glutamate + NADP+ <=> L-Glutamine + 2-Oxoglutarate + NADPH + H+ (R00114, EC 1.4.1.13). Catalysed by glutamate synthase (NADPH) small chain: gltD_2.
* (4R)-4-Hydroxy-2-oxoglutarate <=> L-erythro-4-Hydroxyglutamate. L-erythro-4-Hydroxyglutamate + 2-Oxoglutarate <=> (4R)-4-Hydroxy-2-oxoglutarate + L-Glutamate (R05052, EC 2.6.1.1). Catalysed by aspartate aminotransferase: ASALC70_00656, ASALC70_02503.
* (4R)-4-Hydroxy-2-oxoglutarate <=> L-erythro-4-Hydroxyglutamate. D-Aspartate + (4R)-4-Hydroxy-2-oxoglutarate <=> Oxaloacetate + L-erythro-4-Hydroxyglutamate (R05053, EC 2.6.1.21). Catalysed by D-alanine transaminase: dat (ASALC70_03354).
* Glyoxylate <=> Glycolate. Glycolate + Acceptor <=> Glyoxylate + Reduced acceptor (R00476, EC 1.1.99.14). Catalysed by glycolate dehydrogenase FAD-linked subunit: ASALC70_02725; glycolate dehydrogenase FAD-binding subunit: ASALC70_02723; glycolate dehydrogenase iron-sulfur subunit: lutA.
* alpha-Aminopropiononitrile <=> Alanine. alpha-Aminopropiononitrile + 2 H2O <=> Alanine + Ammonia (R03542, EC 3.5.5.1). Catalysed by nitrilase: nitA (ASALC70_00429).
* gamma-Amino-gamma-cyanobutanoate <=> Glutamate. gamma-Amino-gamma-cyanobutanoate + 2 H2O <=> Glutamate + Ammonia (R01887, EC 3.5.5.1). Catalysed by nitrilase: nitA.
* Pyruvate <=> (S)-Lactate. (S)-Lactate + 2 Ferricytochrome c <=> Pyruvate + 2 Ferrocytochrome c + 2 H+ (R00196, EC 1.1.2.3). Catalysed by L-lactate dehydrogenase (cytochrome): lldD (ASALC70_03512).
* Acetate <=> Acetyl adenylate. ATP + Acetate <=> Diphosphate + Acetyl adenylate (R00316, EC 6.2.1.1). Catalysed by acetyl-CoA synthetase: acsA_2, acsA_5.
* Acetyl adenylate <=> Acetyl-CoA. Acetyl adenylate + CoA <=> AMP + Acetyl-CoA (R00236, EC 6.2.1.1). Catalysed by acetyl-CoA synthetase: acsA_2, acsA_5.
* Acetaldehyde <=> Acetate. Acetaldehyde + NADP+ + H2O <=> Acetate + NADPH + H+ (R00711, EC 1.2.1.-). Catalysed by aldehyde dehydrogenase: ald1 (ASALC70_03953).
* (R)-Lactate <=> Methylglyoxal. (R)-Lactate <=> Methylglyoxal + H2O (R09796, EC 4.2.1.130). Catalysed by D-lactate dehydratase / protein deglycase: hchA_2 (ASALC70_04339).
* Acetyl phosphate <=> Acetate. Acetyl phosphate + H2O <=> Acetate + Orthophosphate (R00317, EC 3.6.1.7). Catalysed by acylphosphatase: acyP (ASALC70_00555).
* Pyruvate <=> Acetyl-CoA. Pyruvate + CoA + NAD+ <=> Acetyl-CoA + CO2 + NADH + H+ (R00209, EC 1.2.1.104). Catalysed by pyruvate dehydrogenase E1 component: aceE_1 (ASALC70_01113); dihydrolipoyl dehydrogenase: lpd_2; pyruvate dehydrogenase E2 component (dihydrolipoyllysine-residue acetyltransferase): aceF (ASALC70_01112).
* L-Cysteate <=> 3-Sulfopyruvate. L-Cysteate + 2-Oxoglutarate <=> 3-Sulfopyruvate + L-Glutamate (R02433, EC 2.6.1.1). Catalysed by aspartate aminotransferase: ASALC70_00656, ASALC70_02503.
* Pyruvate <=> D-Alanine. D-Alanine + 2-Oxoglutarate <=> Pyruvate + D-Glutamate (R01148, EC 2.6.1.21). Catalysed by D-alanine transaminase: dat.
* D-Alanine <=> D-Alanyl-D-alanine. ATP + 2 D-Alanine <=> ADP + Orthophosphate + D-Alanyl-D-alanine (R01150, EC 6.3.2.4). Catalysed by D-alanine-D-alanine ligase: ddlB (ASALC70_01144).
* Pyruvate <=> D-Alanine. D-Amino acid + Pyruvate <=> 2-Oxo acid + D-Alanine (R01344, EC 2.6.1.21). Catalysed by D-alanine transaminase: dat.
* Pyruvate <=> Mercaptopyruvate. Mercaptopyruvate + Thioredoxin <=> Hydrogen sulfide + Pyruvate + Thioredoxin disulfide (R03105, EC 2.8.1.2). Catalysed by thiosulfate/3-mercaptopyruvate sulfurtransferase: rhdA (ASALC70_02916).
* Pyruvate <=> Acetate. Pyruvate + Ubiquinone + H2O <=> Acetate + Ubiquinol + CO2 (R03145, EC 1.2.5.1). Catalysed by pyruvate dehydrogenase (quinone): ydaP (ASALC70_02502).
* 3-Sulfinylpyruvate <=> 3-Sulfino-L-alanine. 3-Sulfino-L-alanine + 2-Oxoglutarate <=> 3-Sulfinylpyruvate + L-Glutamate (R02619, EC 2.6.1.1). Catalysed by aspartate aminotransferase: ASALC70_00656, ASALC70_02503.
* L-Cysteine + [Enzyme]-cysteine <=> [Enzyme]-S-sulfanylcysteine. [Enzyme]-cysteine + L-Cysteine <=> [Enzyme]-S-sulfanylcysteine + L-Alanine (R07460, EC 2.8.1.7). Catalysed by cysteine desulfurase: iscS (ASALC70_03461).
* Mercaptopyruvate <=> L-Cysteine. L-Cysteine + 2-Oxoglutarate <=> Mercaptopyruvate + Glutamate (R00896, EC 2.6.1.1). Catalysed by aspartate aminotransferase: ASALC70_00656, ASALC70_02503.
* Phosphoenolpyruvate <=> Pyruvate. Nucleoside triphosphate + Pyruvate <=> NDP + Phosphoenolpyruvate (R02320, EC 2.7.1.40). Catalysed by pyruvate kinase: pykA_2.
* Oxaloacetate <=> L-Aspartate. L-Aspartate + H2O + Oxygen <=> Oxaloacetate + Ammonia + Hydrogen peroxide (R00357, EC 1.4.3.16). Catalysed by L-aspartate oxidase: nadB.
* Glycine <=> N,N-Dimethylglycine. 2 S-Adenosyl-L-methionine + Glycine <=> 2 S-Adenosyl-L-homocysteine + N,N-Dimethylglycine (R10060, EC 2.1.1.156). Catalysed by glycine/sarcosine N-methyltransferase: ASALC70_02110.
* Glyoxylate <=> Glycolate. Glycolate + NAD+ <=> Glyoxylate + NADH + H+ (R00717, EC 1.1.1.29). Catalysed by glycerate dehydrogenase: ASALC70_02652.
* 2-Oxoglutarate <=> Succinyl-CoA. 2-Oxoglutarate + CoA + NAD+ <=> Succinyl-CoA + CO2 + NADH + H+ (R08549, EC 1.2.1.105). Catalysed by 2-oxoglutarate dehydrogenase E1 component: sucA_1; dihydrolipoyl dehydrogenase: lpd_2; 2-oxoglutarate dehydrogenase E2 component (dihydrolipoamide succinyltransferase): sucB.
* 5'-Methylthioadenosine <=> 5'-S-Methyl-5'-thioinosine. 5'-Methylthioadenosine + H2O <=> 5'-S-Methyl-5'-thioinosine + Ammonia (R09660, EC 3.5.4.31). Catalysed by 5-methylthioadenosine/S-adenosylhomocysteine deaminase: atzA (ASALC70_03579), mtaD (ASALC70_04148).
* 5'-S-Methyl-5'-thioinosine <=> S-Methyl-5-thio-D-ribose 1-phosphate. 5'-S-Methyl-5'-thioinosine + Orthophosphate <=> Hypoxanthine + S-Methyl-5-thio-D-ribose 1-phosphate (R09668, EC 2.4.2.44). Catalysed by 5'-methylthioinosine phosphorylase: ASALC70_00636.
* Succinate semialdehyde <=> 2,4-Dihydroxyhept-2-enedioate. Succinate semialdehyde + Pyruvate <=> 2,4-Dihydroxyhept-2-enedioate (R01647, EC 4.1.2.52). Catalysed by 4-hydroxy-2-oxoheptanedioate aldolase: hpcH (ASALC70_00933), bphF (ASALC70_03599).
* 2-Methylpropanoyl-CoA <=> 2-Methylprop-2-enoyl-CoA. 2-Methylpropanoyl-CoA + Acceptor <=> 2-Methylprop-2-enoyl-CoA + Reduced acceptor (R02661, EC 1.3.8.7). Catalysed by acyl-CoA dehydrogenase: bbsG_1, bcd, acrC_2, bbsG_2, mmgC_8.
* 2-Methylprop-2-enoyl-CoA <=> (S)-3-Hydroxyisobutyryl-CoA. 2-Methylprop-2-enoyl-CoA + H2O <=> (S)-3-Hydroxyisobutyryl-CoA (R04224, EC 4.2.1.17). Catalysed by 3-hydroxyacyl-CoA dehydrogenase / enoyl-CoA hydratase / 3-hydroxybutyryl-CoA epimerase: fadJ; 3-hydroxyacyl-CoA dehydrogenase / enoyl-CoA hydratase / 3-hydroxybutyryl-CoA epimerase / enoyl-CoA isomerase: fadB_2.
